Pathway: Nucleotide excision repair - Anaplasma marginale Dawn
KEGG pathway amw03420
Organism: Anaplasma marginale Dawn (Prokaryotes > Bacteria > Alphaproteobacteria > Anaplasma)
The steps and any description are KEGG's general ones. This genome's genes are matched to them by orthology.
Class: Genetic Information Processing > Replication and repair

## Genes
* U370_00460: transcription-repair coupling factor [K03723; EC 5.6.2.4]
* U370_01705: excinuclease ABC subunit
* U370_04665: excinuclease ABC subunit
* U370_01380: DNA helicase II [K03657; EC 5.6.2.4]
* U370_00560: DNA ligase [K01972; EC 6.5.1.2]
